# Peptidoglycan biosynthesis - Staphylococcus aureus subsp. aureus M013 (CA-MRSA)
KEGG pathway suu00550
Organism: Staphylococcus aureus subsp. aureus M013 (CA-MRSA) (Prokaryotes > Bacteria > Bacilli > Staphylococcus)
Genes are placed on KEGG's reference pathway by orthology. The organism may not use every step.
Only part of this genome's gene assignments is listed here.
Class: Metabolism > Glycan biosynthesis and metabolism

Peptidoglycan is a macromolecule made of long aminosugar strands cross-linked by short peptides. It forms the cell wall in bacteria surrounding the cytoplasmic membrane. The glycan strands are typically comprised of repeating N-acetylglucosamine (GlcNAc) and N-acetylmuramic acid (MurNAc) disaccharides. Each MurNAc is linked to a peptide of three to five amino acid residues. Disaccharide subunits are first assembled on the cytoplasmic side of the bacterial membrane on a polyisoprenoid anchor (lipid I and II). Polymerization of disaccharide subunits by transglycosylases and cross-linking of glycan strands by transpeptidases occur on the other side of the membrane. Bacterial cell wall biosynthesis inhibitors form a major class of antibiotics.

Reactions:
  UDP-N-acetyl-3-(1-carboxyvinyl)-D-glucosamine => UDP-N-acetylmuramate. UDP-N-acetylmuramate + NAD+ <=> UDP-N-acetyl-3-(1-carboxyvinyl)-D-glucosamine + NADH + H+ (R03191, EC 1.3.1.98). Catalysed by UDP-N-acetylmuramate dehydrogenase: M013TW_0723.
  UDP-N-acetylmuramoyl-L-alanine => UDP-N-acetylmuramoyl-L-alanyl-D-glutamate. ATP + UDP-N-acetylmuramoyl-L-alanine + D-Glutamate <=> ADP + Orthophosphate + UDP-N-acetylmuramoyl-L-alanyl-D-glutamate (R02783, EC 6.3.2.9). Catalysed by UDP-N-acetylmuramoylalanine--D-glutamate ligase: M013TW_1117.
  UDP-N-acetylmuramoyl-L-alanyl-D-glutamate => UDP-N-acetylmuramoyl-L-alanyl-gamma-D-glutamyl-L-lysine. ATP + UDP-N-acetylmuramoyl-L-alanyl-D-glutamate + L-Lysine <=> ADP + Orthophosphate + UDP-N-acetylmuramoyl-L-alanyl-gamma-D-glutamyl-L-lysine (R02786, EC 6.3.2.7). Catalysed by UDP-N-acetylmuramoyl-L-alanyl-D-glutamate-L-lysine ligase: M013TW_0943.
  UDP-N-acetylmuramoyl-L-alanyl-gamma-D-glutamyl-L-lysine + D-Alanyl-D-alanine => UDPMurNAc(oyl-L-Ala-D-gamma-Glu-L-Lys-D-Ala-D-Ala). ATP + UDP-N-acetylmuramoyl-L-alanyl-gamma-D-glutamyl-L-lysine + D-Alanyl-D-alanine <=> ADP + Orthophosphate + UDPMurNAc(oyl-L-Ala-D-gamma-Glu-L-Lys-D-Ala-D-Ala) (R04573, EC 6.3.2.10). Catalysed by UDP-N-acetylmuramoyl-tripeptide--D-alanyl-D-alanine ligase: M013TW_2040.
  UDPMurNAc(oyl-L-Ala-D-gamma-Glu-L-Lys-D-Ala-D-Ala) + di-trans,poly-cis-Undecaprenyl phosphate => MurAc(oyl-L-Ala-D-gamma-Glu-L-Lys-D-Ala-D-Ala)-diphospho-undecaprenol. UDPMurNAc(oyl-L-Ala-D-gamma-Glu-L-Lys-D-Ala-D-Ala) + di-trans,poly-cis-Undecaprenyl phosphate <=> UMP + MurAc(oyl-L-Ala-D-gamma-Glu-L-Lys-D-Ala-D-Ala)-diphospho-undecaprenol (R05629, EC 2.7.8.13). Catalysed by phospho-N-acetylmuramoyl-pentapeptide-transferase: M013TW_1116.
  Undecaprenyl-diphospho-N-acetylmuramoyl-(N-acetylglucosamine)-L-alanyl-gamma-D-glutamyl-L-lysyl-D-alanyl-D-alanine => Undecaprenyl-diphospho-N-acetylmuramoyl-(N-acetylglucosamine)-L-alanyl-D-isoglutaminyl-L-lysyl-D-alanyl-D-alanine. ATP + Undecaprenyl-diphospho-N-acetylmuramoyl-(N-acetylglucosamine)-L-alanyl-gamma-D-glutamyl-L-lysyl-D-alanyl-D-alanine + Ammonia <=> ADP + Orthophosphate + Undecaprenyl-diphospho-N-acetylmuramoyl-(N-acetylglucosamine)-L-alanyl-D-isoglutaminyl-L-lysyl-D-alanyl-D-alanine (R05030, EC 6.3.5.13). Catalysed by lipid II isoglutaminyl synthase (glutamine-hydrolysing): M013TW_1928.
  Undecaprenyl-diphospho-N-acetylmuramoyl-(N-acetylglucosamine)-L-alanyl-D-isoglutaminyl-L-lysyl-D-alanyl-D-alanine => Undecaprenyl-diphospho-N-acetylmuramoyl-(N-acetylglucosamine)-L-alanyl-D-isoglutaminyl-L-lysyl-(glycyl)-D-alanyl-D-alanine. Glycyl-tRNA(Gly) + Undecaprenyl-diphospho-N-acetylmuramoyl-(N-acetylglucosamine)-L-alanyl-D-isoglutaminyl-L-lysyl-D-alanyl-D-alanine <=> tRNA(Gly) + Undecaprenyl-diphospho-N-acetylmuramoyl-(N-acetylglucosamine)-L-alanyl-D-isoglutaminyl-L-lysyl-(glycyl)-D-alanyl-D-alanine (R08776, EC 2.3.2.16). Catalysed by peptidoglycan pentaglycine glycine transferase (the first glycine): fmhB (M013TW_2220).
  Undecaprenyl-diphospho-N-acetylmuramoyl-(N-acetylglucosamine)-L-alanyl-D-isoglutaminyl-L-lysyl-(glycyl)-D-alanyl-D-alanine => Undecaprenyl-diphospho-N-acetylmuramoyl-(N-acetylglucosamine)-L-alanyl-D-isoglutaminyl-L-lysyl-(glycyl)3-D-alanyl-D-alanine. 2 Glycyl-tRNA(Gly) + Undecaprenyl-diphospho-N-acetylmuramoyl-(N-acetylglucosamine)-L-alanyl-D-isoglutaminyl-L-lysyl-(glycyl)-D-alanyl-D-alanine <=> 2 tRNA(Gly) + Undecaprenyl-diphospho-N-acetylmuramoyl-(N-acetylglucosamine)-L-alanyl-D-isoglutaminyl-L-lysyl-(glycyl)3-D-alanyl-D-alanine (R08777, EC 2.3.2.17). Catalysed by peptidoglycan pentaglycine glycine transferase (the second and third glycine): femA (M013TW_1320).
  Undecaprenyl-diphospho-N-acetylmuramoyl-(N-acetylglucosamine)-L-alanyl-D-isoglutaminyl-L-lysyl-(glycyl)3-D-alanyl-D-alanine => Undecaprenyl-diphospho-N-acetylmuramoyl-(N-acetylglucosamine)-L-alanyl-D-isoglutaminyl-L-lysyl-(glycyl)5-D-alanyl-D-alanine. 2 Glycyl-tRNA(Gly) + Undecaprenyl-diphospho-N-acetylmuramoyl-(N-acetylglucosamine)-L-alanyl-D-isoglutaminyl-L-lysyl-(glycyl)3-D-alanyl-D-alanine <=> 2 tRNA(Gly) + Undecaprenyl-diphospho-N-acetylmuramoyl-(N-acetylglucosamine)-L-alanyl-D-isoglutaminyl-L-lysyl-(glycyl)5-D-alanyl-D-alanine (R08778, EC 2.3.2.18). Catalysed by peptidoglycan pentaglycine glycine transferase (the fourth and fifth glycine): femB (M013TW_1321).
  UDP-N-acetylmuramoyl-L-alanyl-gamma-D-glutamyl-meso-2,6-diaminopimelate + D-Alanyl-D-alanine => UDP-N-acetylmuramoyl-L-alanyl-D-glutamyl-6-carboxy-L-lysyl-D-alanyl-D-alanine. ATP + UDP-N-acetylmuramoyl-L-alanyl-gamma-D-glutamyl-meso-2,6-diaminopimelate + D-Alanyl-D-alanine <=> ADP + Orthophosphate + UDP-N-acetylmuramoyl-L-alanyl-D-glutamyl-6-carboxy-L-lysyl-D-alanyl-D-alanine (R04617, EC 6.3.2.10). Catalysed by UDP-N-acetylmuramoyl-tripeptide--D-alanyl-D-alanine ligase: M013TW_2040.
  UDP-N-acetylmuramoyl-L-alanyl-D-glutamyl-6-carboxy-L-lysyl-D-alanyl-D-alanine + di-trans,poly-cis-Undecaprenyl phosphate => Undecaprenyl-diphospho-N-acetylmuramoyl-L-alanyl-D-glutamyl-meso-2,6-diaminopimeloyl-D-alanyl-D-alanine. UDP-N-acetylmuramoyl-L-alanyl-D-glutamyl-6-carboxy-L-lysyl-D-alanyl-D-alanine + di-trans,poly-cis-Undecaprenyl phosphate <=> UMP + Undecaprenyl-diphospho-N-acetylmuramoyl-L-alanyl-D-glutamyl-meso-2,6-diaminopimeloyl-D-alanyl-D-alanine (R05630, EC 2.7.8.13). Catalysed by phospho-N-acetylmuramoyl-pentapeptide-transferase: M013TW_1116.
  UDP-N-acetyl-3-(1-carboxyvinyl)-D-glucosamine => UDP-N-acetylmuramate. UDP-N-acetylmuramate + NADP+ <=> UDP-N-acetyl-3-(1-carboxyvinyl)-D-glucosamine + NADPH + H+ (R03192, EC 1.3.1.98). Catalysed by UDP-N-acetylmuramate dehydrogenase: M013TW_0723.
  D-Alanine <=> D-Alanyl-D-alanine. ATP + 2 D-Alanine <=> ADP + Orthophosphate + D-Alanyl-D-alanine (R01150, EC 6.3.2.4). Catalysed by D-alanine-D-alanine ligase: M013TW_2041.

Other genes on the map:
  mecA (M013TW_0045): penicillin-binding protein 2 prime [K02545; EC 3.4.16.4]
  M013TW_1045: FtsW/RodA/SpoVE family cell cycle protein [K03588; EC 2.4.99.28]
  M013TW_1910: glycosyltransferase [K04478; EC 2.4.99.28]
